Cardiolipin Biosynthesis CL(22:6(4Z,7Z,10Z,13Z,16Z,19Z)/14:0/22:5(4Z,7Z,10Z,13Z,16Z)/20:5(5Z,8Z,11Z,14Z,17Z)) (SMP0230101)

Organism: Homo sapiens
Category: Metabolite Pathway / Metabolic

Summary:
Cardiolipin (CL) is an important component of the inner mitochondrial membrane where it constitutes about 20% of the total lipid composition. It is essential for the optimal function of numerous enzymes that are involved in mitochondrial energy metabolism (Wikipedia). Cardiolipin biosynthesis occurs mainly in the mitochondria, but there also exists an alternative synthesis route for CDP-diacylglycerol that takes place in the endoplasmic reticulum. This second route may supplement this pathway. All membrane-localized enzymes are coloured dark green in the image. First, dihydroxyacetone phosphate (or glycerone phosphate) from glycolysis is used by the cytosolic enzyme glycerol-3-phosphate dehydrogenase [NAD(+)] to synthesize sn-glycerol 3-phosphate. Second, the mitochondrial outer membrane enzyme glycerol-3-phosphate acyltransferase esterifies an acyl-group to the sn-1 position of sn-glycerol 3-phosphate to form 1-acyl-sn-glycerol 3-phosphate (lysophosphatidic acid or LPA). Third, the enzyme 1-acyl-sn-glycerol-3-phosphate acyltransferase converts LPA into phosphatidic acid (PA or 1,2-diacyl-sn-glycerol 3-phosphate) by esterifying an acyl-group to the sn-2 position of the glycerol backbone. PA is then transferred to the inner mitochondrial membrane to continue cardiolipin synthesis. Fourth, magnesium-dependent phosphatidate cytidylyltransferase catalyzes the conversion of PA into CDP-diacylglycerol. Fifth, CDP-diacylglycerol--glycerol-3-phosphate 3-phosphatidyltransferase synthesizes phosphatidylglycerophosphate (PGP). Sixth, phosphatidylglycerophosphatase and protein-tyrosine phosphatase dephosphorylates PGP to form phosphatidylglycerol (PG). Last, cardiolipin synthase catalyzes the synthesis of cardiolipin by transferring a phosphatidyl group from a second CDP-diacylglycerol to PG. It requires a divalent metal cation cofactor.

Reactions among these elements:
1. Dihydroxyacetone phosphate + NADH => Glycerol 3-phosphate + NAD; enzyme: Glycerol-3-phosphate dehydrogenase [NAD(+)], cytoplasmic (GPD1)
2. Docosahexaenoyl-CoA + Glycerol 3-phosphate => Coenzyme A + LysoPA(22:6(4Z,7Z,10Z,13Z,16Z,19Z)/0:0); enzyme: Glycerol-3-phosphate acyltransferase (GPAM)

Proteins:
Glycerol-3-phosphate dehydrogenase [NAD(+)], cytoplasmic (GPD1, P21695); 1-Acyl-sn-glycerol-3-phosphate acyltransferase epsilon (AGPAT5, Q9NUQ2); Phosphatidate cytidylyltransferase 2 (CDS2, O95674); CDP-diacylglycerol--glycerol-3-phosphate 3-phosphatidyltransferase, mitochondrial (PGS1, Q32NB8); Phosphatidylglycerophosphatase and protein-tyrosine phosphatase 1 (PTPMT1, Q8WUK0); Cardiolipin synthase (CRLS1, Q9UJA2); Glycerol-3-phosphate acyltransferase

Genes in the diagram:
GPAM

Metabolites:
Coenzyme A; Cytidine monophosphate; Cytidine triphosphate; Dihydroxyacetone phosphate; Docosahexaenoyl-CoA; Glycerol 3-phosphate; Hydrogen Ion; LysoPA(22:6(4Z,7Z,10Z,13Z,16Z,19Z)/0:0); NAD; NADH; PA(22:6(4Z,7Z,10Z,13Z,16Z,19Z)/14:0); PG(16:0/16:0); Phosphate; Pyrophosphate; Tetradecanoyl-CoA ; Water

References:
PMID 16678169, PMID 21173190, PMID 22409430, PMID 16460752, PMID 24549054, PMID 7772607, PMID 14702039, PMID 17974005